AGORA2 Helicobacter pylori P12: genome-scale metabolic model of Helicobacter pylori P12 (version 2.01)
AGORA2 reconstructs the metabolism of human-associated microbes: drafts from KBase/ModelSEED refined with the DEMETER pipeline (Heinken et al. 2023, PMID 36658342).

The model has 1217 reactions, 1269 metabolites and 581 genes. Metabolites by compartment: cytoplasm 1061, extracellular 104, periplasm 104.
Reactions are grouped by the subsystem they have in other AGORA2 strains.

Subsystems (reactions, genes):
- Transport, periplasmatic: 198, 0
- Glycerophospholipid metabolism: 133, 30
- Exchange/demand reaction: 119, 100
- Fatty acid synthesis: 99, 6
- Nucleotide interconversion: 53, 28
- Cell wall biosynthesis: 35, 25
- Lipopolysaccharide biosynthesis: 31, 21
- Folate metabolism: 25, 20
- Arginine and proline metabolism: 24, 32
- Glycolysis/gluconeogenesis: 20, 18
- Ubiquinone and other terpenoid-quinone biosynthesis: 19, 8
- Peptide metabolism: 18, 2
- Xenobiotics metabolism: 18, 9
- Pentose phosphate pathway: 16, 12
- NAD metabolism: 15, 12
- Lysine metabolism: 14, 19
- Terpenoid backbone biosynthesis: 14, 9
- Tryptophan metabolism: 13, 20
- Methionine and cysteine metabolism: 13, 13
- Flavonoid, isoflavonoid, and polyphenol metabolism: 13, 8
- Purine catabolism: 12, 12
- Citric acid cycle: 12, 11
- Glycine, serine, alanine, and threonine metabolism: 12, 11
- Valine, leucine, and isoleucine metabolism: 11, 7
- CoA synthesis: 11, 10
- Purine synthesis: 11, 6
- Miscellaneous: 11, 18
- Vitamin B2 metabolism: 11, 12
- Vitamin B6 metabolism: 10, 9
- Vitamin B12 metabolism: 10, 1
- Alanine and aspartate metabolism: 10, 10
- Phenylalanine metabolism: 10, 12
- Fatty acid oxidation: 9, 5
- Pyrimidine synthesis: 9, 12
- Glutathione metabolism: 8, 5
- Pyruvate metabolism: 8, 14
- Aminosugar metabolism: 8, 11
- Biotin metabolism: 8, 7
- Heme synthesis: 8, 8
- Pyrimidine catabolism: 7, 6
- Tyrosine metabolism: 6, 6
- Propanoate metabolism: 6, 8
- Respiration: 6, 6
- Fructose and mannose metabolism: 6, 9
- Glutamate metabolism: 6, 7
- Sulfur metabolism: 5, 8
- Urea cycle: 5, 7
- Nucleotide sugar metabolism: 4, 3
- Phenylpropanoid biosynthesis: 4, 2
- Cholesterol metabolism: 4, 3
- O-glycan degradation: 4, 1
- Unassigned: 4, 3
- Beta-alanine metabolism: 3, 4
- N-glycan degradation: 3, 3
- Galactose metabolism: 3, 7
- Tetrahydrobiopterin metabolism: 3, 3
- Pentose and glucuronate interconversions: 3, 4
- Methane metabolism: 3, 2
- Inositol phosphate metabolism: 3, 4
- ROS detoxification: 3, 7
- Zeatin biosynthesis: 2, 2
- Nucleotide salvage pathway: 2, 3
- Atrazine degradation: 2, 2
- Oxidative phosphorylation: 2, 4
- Squalene and cholesterol synthesis: 2, 3
- Bile acid metabolism: 2, 0
- tRNA Charging: 2, 3
- Glyoxylate and dicarboxylate metabolism: 2, 1
- Selenoamino acid metabolism: 2, 2
- Histidine metabolism: 2, 3
- Taurine and hypotaurine metabolism: 2, 4
- Limonene and pinene degradation: 2, 2
- Vitamin A metabolism: 2, 2
- Thiamine metabolism: 2, 7
- Ascorbate and aldarate metabolism: 1, 2
- Benzoate degradation: 1, 1
- Butanoate metabolism: 1, 2
- Carbon fixation pathways in prokaryotes: 1, 2
- Plant polysaccharide degradation: 1, 1
- Aminobenzoate degradation: 1, 1
- Transport, extracellular: 1, 0
- C5-branched dibasic acid metabolism: 1, 2
- Drug metabolism: 1, 0
- Geraniol degradation: 1, 2
- Sphingolipid metabolism: 1, 1
- Histone phosphorylation: 1, 2
- Naphthalene degradation: 1, 1
- Cyanoamino acid metabolism: 1, 2
- Starch and sucrose metabolism: 1, 1
- Isoquinoline alkaloid biosynthesis: 1, 1
- Others: 1, 2
- Bile acid synthesis: 1, 1
- Reactions with no subsystem: 1, 0